# Cardiolipin Biosynthesis CL(10:0/10:0/22:0/28:1(9Z)) (SMP0002874, PW003672)

Organism: Saccharomyces cerevisiae
Category: Metabolic

## Summary
The biosynthesis of cardiolipin (CL) begins in the endoplasmic reticulum. Glycerone phosphate interacts with an NADPH resulting in the release of NADP and glycerol 3-phosphate. Glycerol 3-phosphate reacts with glycerol-3-phosphate O-acyltransferase resulting in the release of 1-acyl-sn-glycerol 3-phosphate (lysophosphatidic acid or LysoPA). The resulting compound reacts with an acyl-CoA via lysophosphatidate acyltransferase, resulting in the release of a phosphatidic acid (PA or 1,2-diacyl-sn-glycerol 3-phosphate). Phosphatidic acid is transported to the mitochondrial outer membrane. Once in, it gets transported into the mitochondrial inner membrane. The phosphatidic acid reacts with cytidine triphosphate through a phosphatidate cytidyltransferase resulting in the release of a CDP-diacylglycerol (CDP-DG). The resulting compound reacts with a glycerol 3-phosphate through a CDP-diacylglycerol-glycerol-3-phosphate 3-phosphatidyltransferase resulting in the release of cytidine monophosphate and phosphatidylglycerophosphate (PGP). PGP reacts with phosphatidylglycerophosphatase GEP4 resulting in the release of phosphatidylglycerol (PG). PG reacts with a CDP-DG through a cardiolipin synthase resulting in the release of CL and cytidine monophosphate. Cardiolipin remodelling begins with the removal of an acyl chain to form 1-monolysocardiolipin (1-MLCL) via the lipase Cld1p. This is followed by the enzyme Taz1p transferring an acyl chain from a phospholipid (e.g. phosphatidylcholine) to reform cardiolipin.

## Reactions
1. Hydrogen Ion + Glycerone phosphate + NADPH => NADP + Glycerol 3-phosphate
2. (2E)-Hexadecenoyl-CoA + Glycerol 3-phosphate => Coenzyme A + 1-palmitoylglycerol 3-phosphate; catalyst: Glycerol-3-phosphate O-acyltransferase (GPT2, SCT1)
3. Palmityl-CoA + 1-palmitoylglycerol 3-phosphate => Coenzyme A + PA(10:0/10:0); catalyst: oleoyl-CoA: lysophosphatidate acyltransferase (LOA1, ALE1, TGL4, SLC1, TGL5)
4. Transport: PA(10:0/10:0) [Mitochondrial Outer Membrane] => PA(10:0/10:0) [Inner Membrane]; transporter: Ups1/Mdm35p heterodimer (UPS1, MDM35)
5. Transport: PA(10:0/10:0) [Endoplasmic Reticulum] => PA(10:0/10:0) [Mitochondrial Outer Membrane]; transporter: ERMES COMPLEX (MMM1, MDM12, MDM10, MDM34)
6. Cytidine triphosphate + Hydrogen Ion + PA(10:0/10:0) => CDP-DG(10:0/10:0) + Pyrophosphate; catalyst: Phosphatidate cytidylyltransferase (CDS1, TAM41); EC 2.7.7.41
7. CDP-DG(10:0/10:0) + Glycerol 3-phosphate => Cytidine monophosphate + PGP(10:0/10:0) + Hydrogen Ion; catalyst: CDP-diacylglycerol--glycerol-3-phosphate 3-phosphatidyltransferase (PGS1); EC 2.7.8.5
8. PGP(10:0/10:0) + Water => PG(10:0/10:0) + Phosphate; catalyst: Phosphatidylglycerophosphatase GEP4, mitochondrial (GEP4); EC 3.1.3.27
9. PG(10:0/10:0) + CDP-DG(22:0/28:1(9Z)) => Cytidine monophosphate + CL(10:0/10:0/22:0/28:1(9Z)) + Hydrogen Ion; catalyst: Cardiolipin synthase (CMP-forming) (CRD1); EC 2.7.8.41
10. CL(10:0/10:0/22:0/28:1(9Z)) => CL(10:0/10:0/22:0/28:1(9Z)) (the change is not specified)
11. CL(10:0/10:0/22:0/28:1(9Z)) => 1-MLCL(0:0/10:0/10:0/22:0); catalyst: lipase Cldp1 (CENPK1137D_3078)
12. 1-MLCL(0:0/10:0/10:0/22:0) => 2-MLCL(10:0/10:0/22:0/0:0)
13. 2-MLCL(10:0/10:0/22:0/0:0) => 2-MLCL(10:0/10:0/22:0/0:0) (the change is not specified)
14. 2-MLCL(10:0/10:0/22:0/0:0) => CL(10:0/10:0/22:0/28:1(9Z)); catalyst: transacylase Taz1p (CENPK1137D_1833)

## Proteins
Glycerol-3-phosphate O-acyltransferase 2 (GPT2, P36148); Glycerol-3-phosphate O-acyltransferase 1 (SCT1, P32784); acyl-CoA:lyso-phospholipid acyltransferase (ALE1, Q08548); Probable 1-acyl-sn-glycerol-3-phosphate acyltransferase (SLC1, P33333); Lipase 4 (TGL4, P36165); Lysophosphatidic acid:oleoyl-CoA acyltransferase 1 (LOA1, Q06508); Lipase 5 (TGL5, Q12043); CDP-diacylglycerol--glycerol-3-phosphate 3-phosphatidyltransferase (PGS1, P25578); Phosphatidate cytidylyltransferase, mitochondrial (TAM41, P53230); Phosphatidylglycerophosphatase GEP4, mitochondrial (GEP4, P38812); Protein UPS1, mitochondrial (UPS1, Q05776); Mitochondrial distribution and morphology protein 34 (MDM34, P53083); Phosphatidate cytidylyltransferase (CDS1, P38221); Mitochondrial distribution and morphology protein 35 (MDM35, O60200); Maintenance of mitochondrial morphology protein 1 (MMM1, P41800); Mitochondrial distribution and morphology protein 10 (MDM10, P18409); Mitochondrial distribution and morphology protein 12 (MDM12, Q92328); Cardiolipin synthase (CMP-forming) (CRD1, Q07560); lipase Cldp1 (CENPK1137D_3078, N1P9W4); transacylase Taz1p (CENPK1137D_1833, N1NWI7)

## Metabolites
(2E)-Hexadecenoyl-CoA; 1-MLCL(0:0/10:0/10:0/22:0); 1-palmitoylglycerol 3-phosphate; 2-MLCL(10:0/10:0/22:0/0:0); CDP-DG(10:0/10:0); CDP-DG(22:0/28:1(9Z)); CL(10:0/10:0/22:0/28:1(9Z)); Coenzyme A; Cytidine monophosphate; Cytidine triphosphate; Glycerol 3-phosphate; Glycerone phosphate; Hydrogen Ion; NADP; NADPH; PA(10:0/10:0); PG(10:0/10:0); PGP(10:0/10:0); Palmityl-CoA; Phosphate; Pyrophosphate; Water